One subsystem of blankName (saracardoso/Metabolic_Models), a genome-scale metabolic model of Homo sapiens: 10 reactions and 100 genes.

- H2O + PPi -> H+ + 2 Pi in the endoplasmic reticulum. MAR03975 (EC 3.6.1.1), encoded by LHPP or PPA2 or PRUNE1 or PPA1. PMID 10542310, 16300924.
- H2O + PPi -> H+ + 2 Pi in the cytosol. MAR03977 (EC 3.6.1.1), encoded by LHPP or PPA2 or PRUNE1 or PPA1. PMID 10542310, 16300924.
- H2O + PPi -> H+ + 2 Pi in the peroxisome. MAR03979 (EC 3.6.1.1), encoded by LHPP or PPA2 or PRUNE1 or PPA1. PMID 10542310, 16300924.
- FADH2 + ubiquinone <-> FAD + ubiquinol in the mitochondria. MAR06911 (EC 1.5.5.1), encoded by ETFB or ETFA or SDHC or ETFDH.
- H2O + PPi -> H+ + 2 Pi in the mitochondria. MAR06912 (EC 3.6.1.1), encoded by LHPP or PPA2 or PRUNE1 or PPA1. PMID 10542310, 16300924.
- ADP [mitochondria] + Pi [mitochondria] + 3 H+ [inner mitochondria] -> ATP [mitochondria] + 2 H+ [mitochondria] + H2O [mitochondria]. MAR06916 (EC 3.6.1.3, 3.6.1.5, 3.6.3.1, 3.6.3.10, 3.6.3.14, 3.6.3.8, 3.6.3.9, 3.6.4.3, 3.6.4.4, 3.6.4.6, 3.6.4.12, 3.6.4.13), encoded by ATP5F1D and ATP5F1B and ATP5PB and ATP5F1E and ATP5MC2 and ATP5F1A and ATP5MC3 and ATP5PF and ATP5MJ and ATP5MC1 and ATP5F1C and ATP5MG and ATP5PD and ATP5ME and ATP5MK and MT-ATP6 and MT-ATP8 and ATP5MF and ATP5PO. PMID 2687158.
- 5 H+ [mitochondria] + NADH [mitochondria] + ubiquinone [mitochondria] -> NAD+ [mitochondria] + ubiquinol [mitochondria] + 4 H+ [inner mitochondria]. MAR06921 (EC 1.6.5.3), encoded by NDUFAB1 and NDUFS1 and NDUFB4 and NDUFB2 and NDUFB7 and NDUFC1 and NDUFS8 and NDUFS7 and NDUFB3 and NDUFA8 and NDUFA1 and NDUFA5 and NDUFA10 and NDUFA2 and NDUFB5 and NDUFA9 and NDUFB10 and NDUFS6 and NDUFB11 and NDUFB9 and NDUFC2 and NDUFS2 and NDUFV3 and NDUFS4 and NDUFB6 and NDUFB8 and NDUFV1 and NDUFS5 and NDUFA3 and NDUFA11 and NDUFV2 and NDUFB1 and NDUFA12 and NDUFA6 and NDUFA13 and COXFA4 and MT-ND6 and MT-ND2 and MT-ND5 and MT-ND3 and MT-ND4 and MT-ND1 and MT-ND4L and NDUFS3. PMID 8443209. Closed in the default model.
- 4 ferrocytochrome C [mitochondria] + 8 H+ [mitochondria] + O2 [mitochondria] -> 4 ferricytochrome C [mitochondria] + 2 H2O [mitochondria] + 4 H+ [inner mitochondria]. MAR06914 (EC 1.9.3.1), encoded by COX6A1 and COX7A2 and COX6B1 and COX7C and COX4I2 and COX4I1 and COX7B and COX5B and COX6A2 and COX6B2 and COX7A1 and COX6C and COX7B2 and COX8A and COX5A and COX8C and MT-CO2 and MT-CO1 and MT-CO3. PMID 3030416. Closed in the default model.
- 2 ferricytochrome C [mitochondria] + 2 H+ [mitochondria] + ubiquinol [mitochondria] -> 2 ferrocytochrome C [mitochondria] + ubiquinone [mitochondria] + 4 H+ [inner mitochondria]. MAR06918 (EC 1.10.2.2), encoded by UQCRC1 and UQCR11 and UQCRC2 and UQCRB and UQCRQ and UQCRFS1 and UQCRH and CYC1 and UQCR10 and MT-CYB. PMID 459885.
- 4 ferrocytochrome C [mitochondria] + 7.92 H+ [mitochondria] + O2 [mitochondria] -> 4 ferricytochrome C [mitochondria] + 1.96 H2O [mitochondria] + 0.02 O2- [mitochondria] + 4 H+ [inner mitochondria]. CYOOm3i, encoded by COX6A1 and COX7A2 and COX6B1 and COX7C and COX4I2 and COX4I1 and COX7B and COX5B and COX6A2 and COX6B2 and COX7A1 and COX6C and COX7B2 and COX8A and COX5A and COX8C and MT-CO2 and MT-CO1 and MT-CO3.

Genes: LHPP, PPA2, PRUNE1, PPA1, ETFB, ETFA, SDHC, ETFDH, COX6A1, COX7A2, COX6B1, COX7C, COX4I2, COX4I1, COX7B, COX5B, COX6A2, COX6B2, COX7A1, COX6C, COX7B2, COX8A, COX5A, COX8C, MT-CO2, MT-CO1, MT-CO3, ATP5F1D, ATP5F1B, ATP5PB, ATP5F1E, ATP5MC2, ATP5F1A, ATP5MC3, ATP5PF, ATP5MJ, ATP5MC1, ATP5F1C, ATP5MG, ATP5PD, ATP5ME, ATP5MK, MT-ATP6, MT-ATP8, ATP5MF, ATP5PO, UQCRC1, UQCR11, UQCRC2, UQCRB, UQCRQ, UQCRFS1, UQCRH, CYC1, UQCR10, MT-CYB, NDUFAB1, NDUFS1, NDUFB4, NDUFB2, NDUFB7, NDUFC1, NDUFS8, NDUFS7, NDUFB3, NDUFA8, NDUFA1, NDUFA5, NDUFA10, NDUFA2, NDUFB5, NDUFA9, NDUFB10, NDUFS6, NDUFB11, NDUFB9, NDUFC2, NDUFS2, NDUFV3, NDUFS4, NDUFB6, NDUFB8, NDUFV1, NDUFS5, NDUFA3, NDUFA11, NDUFV2, NDUFB1, NDUFA12, NDUFA6, NDUFA13, COXFA4, MT-ND6, MT-ND2, MT-ND5, MT-ND3, MT-ND4, MT-ND1, MT-ND4L, NDUFS3

Subsystem: Oxidative phosphorylation